One subsystem of AGORA2 Staphylococcus aureus M0780, a genome-scale metabolic model of Staphylococcus aureus M0780, version 2.01: 11 reactions and 10 genes.

1. acyl-carrier protein synthase, EC 2.7.8.7
   apoprotein + CoA -> acyl carrier protein + H+ + adenosine 3,5-bismonophosphate(4-)  (cytosol)
   Genes: U3G_RS14055
   MetaNetX MNXR81542

2. 3-methyl-2-oxobutanoate hydroxymethyltransferase, EC 2.1.2.11
   3-methyl-2-oxobutanoate + H2O + 5,10-Methylenetetrahydrofolate -> 2-Dehydropantoate + 5,6,7,8-Tetrahydrofolate  (cytosol)
   Genes: 1158697.3.2504.peg
   MetaNetX MNXR3626

3. 2-dehydropantoate 2-reductase, EC 1.1.1.169
   2-Dehydropantoate + H+ + NADPH -> NADP+ + (R)-Pantoate  (cytosol)
   Genes: 1158697.3.2352.peg or 1158697.3.2505.peg

4. pantothenate synthase, EC 6.3.2.1
   beta-alanine + ATP + (R)-Pantoate -> AMP + H+ + (R)-Pantothenate + Diphosphate  (cytosol)
   Genes: 1158697.3.2503.peg
   MetaNetX MNXR4088

5. Pantothenate Kinase, EC 2.7.1.33
   ATP + (R)-Pantothenate -> D-4-Phosphopantothenate + ADP + H+  (cytosol)
   Genes: 1158697.3.2043_8.peg
   Rhea 16376; KEGG R03018; MetaNetX MNXR103050

6. Phosphopantothenate-Cysteine Ligase, EC 6.3.2.-, 6.3.2.5
   D-4-Phosphopantothenate + ATP + L-cysteine -> N-((R)-4-Phosphopantothenoyl)-L-cysteine + AMP + H+ + Diphosphate  (cytosol)
   Genes: U3G_RS09460
   Rhea 25159; KEGG R04230; MetaNetX MNXR103120

7. Phosphopantothenoylcysteine Decarboxylase, EC 4.1.1.36
   N-((R)-4-Phosphopantothenoyl)-L-cysteine + H+ -> CO2 + Pantetheine 4-phosphate  (cytosol)
   Genes: 1158697.3.1082.peg
   Rhea 16796; KEGG R03269; MetaNetX MNXR103098

8. Phosphopantetheine Adenylyltransferase (Ec 2.7.7.3)
   ATP + H+ + Pantetheine 4-phosphate -> Dephospho-CoA + Diphosphate  (cytosol)
   Genes: 1158697.3.993_15.peg
   MetaNetX MNXR4514

9. Dephospho Coenzyme A Kinase, EC 2.7.1.24
   ATP + Dephospho-CoA -> ADP + CoA + H+  (cytosol)
   Genes: 1158697.3.1561_12.peg
   Rhea 18248; KEGG R00130; MetaNetX MNXR97762

10. ATP:Pantothenate 4-Phosphotransferase, EC 2.7.1.33
   ATP + pantetheine <-> ADP + H+ + Pantetheine 4-phosphate  (cytosol)
   Genes: 1158697.3.2043_8.peg
   MetaNetX MNXR5843

11. (R)-4-Phosphopantothenate:L-Cysteine Ligase Ec:6.3.2.5
   D-4-Phosphopantothenate + CTP + L-cysteine -> N-((R)-4-Phosphopantothenoyl)-L-cysteine + CMP + H+ + Diphosphate  (cytosol)
   Genes: 1158697.3.1082.peg
   MetaNetX MNXR4400

Subsystem: CoA synthesis